Geraniol degradation in Methylocystis bryophila
Subsystem of mbry_add_from_modelseed (xinlia/BuildGEM), a genome-scale metabolic model of Methylocystis bryophila. It holds 7 reactions.
The model file names no subsystems; reactions are grouped by the subsystem or pathway that their identifiers have in BiGG, VMH, KEGG or MetaCyc, so a group may be only a fragment of its pathway.

1. 3-hydroxy-5-methylhex-4-enoyl-CoA hydro-lyase (rxn07882_c0), EC 4.2.1.-, 4.2.1.17
   (2E)-5-Methylhexa-2,4-dienoyl-CoA + H2O -> 3-Hydroxy-5-methylhex-4-enoyl-CoA  (cytosol)

2. 3-hydroxy-5-methylhex-4-enoyl-CoA:NAD+ oxidoreductase (rxn07883_c0), EC 1.1.1.35
   3-Hydroxy-5-methylhex-4-enoyl-CoA + NAD -> 5-Methyl-3-oxo-4-hexenoyl-CoA + NADH + H+  (cytosol)

3. alcohol dehydrogenase [NAD(P)+] (rxn35926_c0), EC 1.1.1.71
   beta-Citronellol + NAD -> NADH + H+ + (R)-(+)-Citronellal  (cytosol)

4. rxn07876 (rxn07876_c0), EC 1.2.1.-
   (R)-(+)-Citronellal + H2O + NAD -> Citronellate + NADH + 2 H+  (cytosol)

5. 3-hydroxy-3-(4-methylpent-3-en-1-yl)glutaryl-CoA acetate-lyase (7-methyl-3-oxooct-6-enoyl-CoA-forming) (rxn07879_c0), EC 4.1.3.26, 4.1.3.4
   3-Hydroxy-3-(4-methylpent-3-en-1-yl)glutaryl-CoA -> 7-Methyl-3-oxo-6-octenoyl-CoA + Acetate  (cytosol)

6. alcohol dehydrogenase [NAD(P)+] (rxn36169_c0), EC 1.1.1.71
   (-)-Citronellol + NAD -> NADH + H+ + (S)-(-)-Citronellal  (cytosol)

7. rxn07885 (rxn07885_c0), EC 1.2.1.-
   (S)-(-)-Citronellal + H2O + NAD -> NADH + 2 H+ + Citronellate  (cytosol)